195.2559 (emmamglass/ProbioticsAndWomensHealth): Peptidoglycan biosynthesis
Organism: Campylobacter coli
8 reactions and 9 genes.
The model file names no subsystems; reactions are grouped by the subsystem or pathway that their identifiers have in BiGG, VMH, KEGG or MetaCyc, so a group may be only a fragment of its pathway.
The model names genes by KEGG entries, such as psed:DM292_00360. These are probably homologs, not this organism's own genes.

1. Undecaprenyl-diphosphate phosphohydrolase (rxn03901_c), EC 3.6.1.27
   Bactoprenyl diphosphate + H2O => Undecaprenylphosphate + Phosphate + 2 H+  (cytosol)
   Genes: psed:DM292_00360 or cari:FNU76_10650 or ccc:G157_07605

2. Udpmurac(Oyl-L-Ala-D-Gamma-Glu-L-Lys-D-Ala-D-Ala):Undecaprenyl-Phosphate Phospho-N-Acetylmuramoyl-Pentapeptide-Transferase (rxn03903_c), EC 2.7.8.13
   UDPMurAc(oyl-L-Ala-D-gamma-Glu-L-Lys-D-Ala-D-Ala) + Undecaprenylphosphate <=> MurAc(oyl-L-Ala-D-gamma-Glu-L-Lys-D-Ala-D-Ala)-diphospho- undecaprenol + UMP  (cytosol)
   Genes: ccc:G157_06480

3. Udp-N-Acetylmuramoyl-L-Alanyl-Gamma-D-Glutamyl-Meso-2,6-Diaminopimeloyl-D-Alanyl-D-Alanine:Undecaprenyl-Phosphate Phospho-N-Acetylmuramoyl-Pentapeptide-Transferase (rxn03904_c), EC 2.7.8.13
   Undecaprenylphosphate + UDP-N-acetylmuramoyl-L-alanyl-D-glutamyl-6-carboxy-L-lysyl-D-alanyl- D-alanine <=> UMP + Undecaprenyl-diphospho-N-acetylmuramoyl-L-alanyl-D-glutamyl-meso-2-6-diaminopimeloyl-D-alanyl-D-alanine  (cytosol)
   Genes: ccc:G157_06480

4. Udp-N-Acetyl-D-Glucosamine:Undecaprenyl-Diphospho-N-Acetylmuramoyl-L-Alanyl-Gamma-D-Glutamyl-Meso-2,6-Diaminopimeloyl-D-Alanyl-D-Alanine 4-Beta-N-Acetylglucosaminlytransferase (rxn03408_c), EC 2.4.1.227
   Undecaprenyl-diphospho-N-acetylmuramoyl-L-alanyl-D-glutamyl-meso-2-6-diaminopimeloyl-D-alanyl-D-alanine + UDP-N-acetylglucosamine <=> Undecaprenyl-diphospho-N-acetylmuramoyl--N-acetylglucosamine-L-ala-D-glu-meso-2-6-diaminopimeloyl-D-ala-D-ala + UDP  (cytosol)
   Genes: ccc:G157_03780 or lxy:O159_16300

5. Udp-N-Acetyl-D-Glucosamine:N-Acetyl-Alpha-D-Muramyl(Oyl-L-Ala-Gamma-D-Glu-L-Lys-D-Ala-D-Ala)-Diphosphoundecaprenol 4-Beta-N-Acetylglucosaminlytransferase (rxn03933_c), EC 2.4.1.227
   MurAc(oyl-L-Ala-D-gamma-Glu-L-Lys-D-Ala-D-Ala)-diphospho- undecaprenol + UDP-N-acetylglucosamine <=> Undecaprenyl-diphospho-N-acetylmuramoyl-(N-acetylglucosamine)-L-alanyl-gamma-D-glutamyl-L-lysyl-D-alanyl-D-alanine + UDP  (cytosol)
   Genes: ccc:G157_03780 or lxy:O159_16300

6. Udp-N-Acetylmuramoyl-L-Alanyl-D-Glutamyl-L-Lysine:Alanyl-D-Alanine Ligase (Adp-Forming) (rxn03140_c), EC 6.3.2.10
   UDP-N-acetylmuramoyl-L-alanyl-D-glutamyl-L-lysine + ATP + Ala-Ala <=> UDP-N-acetylmuramoyl-L-alanyl-D-glutamyl-L-lysyl-D-alanyl-D-alanine + ADP + Phosphate + H+  (cytosol)
   Genes: ccc:G157_04930 or hmo:HM1_1592 or kim:G3T16_04170

7. UDP-N-acetylmuramoyl-L-alanyl-D-glutamate:L-lysine ligase (rxn02010_c), EC 6.3.2.7
   ATP + L-Lysine + UDP-N-acetylmuramoyl-L-alanyl-D-glutamate => UDP-N-acetylmuramoyl-L-alanyl-gamma-D-glutamyl-L-lysine + ADP + Phosphate + H+  (cytosol)

8. UDP-N-acetylmuramoyl-L-alanyl-D-glutamyl-L-lysine:alanyl-D-alanine (rxn03141_c), EC 6.3.2.10
   UDP-N-acetylmuramoyl-L-alanyl-gamma-D-glutamyl-L-lysine + ATP + Ala-Ala => UDPMurAc(oyl-L-Ala-D-gamma-Glu-L-Lys-D-Ala-D-Ala) + ADP + Phosphate + H+  (cytosol)

Genes: psed:DM292_00360, cari:FNU76_10650, ccc:G157_07605, ccc:G157_03780, lxy:O159_16300, ccc:G157_04930, hmo:HM1_1592, kim:G3T16_04170, ccc:G157_06480